C_scindens_ATCC35704 (cumbof/muODE): putrescine degradation V
Organism: an organism or community that the file does not name
3 reactions and 2 genes.

1. 3-aminopropanal:NAD+ oxidoreductase, EC 1.2.1.3
   2 H+ + NADH + beta-Alanine ⇌ H2O + NAD + 3-Aminopropanal  (cytosol)
   Genes: CP036170_1_2215 or CP036170_1_482

2. 4-aminobutanal:NAD+ 1-oxidoreductase, EC 1.2.1.3
   H2O + NAD + 4-Aminobutanal → 2 H+ + NADH + GABA  (cytosol)
   Genes: CP036170_1_2215 or CP036170_1_482

3. 1-pyrroline dehydrogenase, EC 1.2.1.19
   2 H2O + NAD + 1-Pyrroline → 2 H+ + NADH + GABA  (cytosol)
   Genes: CP036170_1_2215